Methane metabolism in Acetivibrio thermocellus DSM 1313
Subsystem of Clostridium_thermocellum_DSM_1313_SEED_model (marcelo-nd/bacarena_DF), a genome-scale metabolic model of Acetivibrio thermocellus DSM 1313. It holds 3 reactions and 3 genes.
The model file names no subsystems; reactions are grouped by the subsystem or pathway that their identifiers have in BiGG, VMH, KEGG or MetaCyc, so a group may be only a fragment of its pathway.

1. ATP:D-fructose-6-phosphate 1-phosphotransferase (rxn00545_c0), EC 2.7.1.11
   ATP + D-fructose-6-phosphate ⇌ ADP + H+ + D-fructose-1,6-bisphosphate  (cytosol_0)
   Genes: fig|637887.3.peg.1100

2. D-Fructose-1,6-bisphosphate 1-phosphohydrolase (rxn00549_c0), EC 3.1.3.11
   H2O + D-fructose-1,6-bisphosphate → Phosphate + D-fructose-6-phosphate  (cytosol_0)
   Genes: fig|637887.3.peg.1625

3. D fructose 1 6 bisphosphate D glyceraldehyde 3 phosphate lyase glycerone phosphate forming (rxn00786_c0), EC 4.1.2.13
   D-fructose-1,6-bisphosphate ⇌ Glycerone-phosphate + Glyceraldehyde3-phosphate  (cytosol_0)
   Genes: fig|637887.3.peg.2038